Transport, extracellular in Christensenella hongkongensis
Subsystem of Catabacter (bioasp/seed2lp), a genome-scale metabolic model of Christensenella hongkongensis. It holds 30 reactions and 15 genes.
The model file names no subsystems; reactions are grouped by the subsystem or pathway that their identifiers have in BiGG, VMH, KEGG or MetaCyc, so a group may be only a fragment of its pathway.

reaction | equation | compartment | EC | gene rule | PMID
ABUTt2r: 4 aminobutyrate reversible transport in via proton symport | 4-Aminobutanoate [extracellular space] + H+ [extracellular space] <=> 4-Aminobutanoate [cytosol] + H+ [cytosol] | several | - | WP_082103409.1 | -
ACACt2: Acetoacetate transport via proton symport | Acetoacetate [extracellular space] + H+ [extracellular space] <=> Acetoacetate [cytosol] + H+ [cytosol] | several | - | - | -
ACALDt: Acetaldehyde reversible transport | Acetaldehyde [extracellular space] <=> Acetaldehyde [cytosol] | several | - | none (spontaneous) | -
ALAt2r: L alanine reversible transport via proton symport | L-Alanine [extracellular space] + H+ [extracellular space] <=> L-Alanine [cytosol] + H+ [cytosol] | several | - | WP_046442188.1 | -
ALAt4: Alanine-Sodium symporter | L-Alanine [extracellular space] + Sodium [extracellular space] => L-Alanine [cytosol] + Sodium [cytosol] | several | - | WP_046442188.1 | -
BZt: Benzoate transport (diffusion) | Benzoate [extracellular space] <=> Benzoate [cytosol] | several | - | none (spontaneous) | -
CADVt: Lysine/Cadaverine antiporter | 1,5-Diaminopentane [cytosol] + H+ [extracellular space] + L-Lysine [extracellular space] => H+ [cytosol] + L-Lysine [cytosol] + 1,5-Diaminopentane [extracellular space] | several | - | - | -
CHLt2: Choline transport via proton symport | Choline [extracellular space] + H+ [extracellular space] <=> Choline [cytosol] + H+ [cytosol] | several | - | - | -
CO2t: CO2 transporter via diffusion | CO2 [extracellular space] <=> CO2 [cytosol] | several | - | none (spontaneous) | -
DRIBabc: Deoxyribose transport via ABC system | ATP [cytosol] + H2O [cytosol] + Deoxyribose [extracellular space] => ADP [cytosol] + H+ [cytosol] + Phosphate [cytosol] + Deoxyribose [cytosol] | several | - | WP_046443231.1 and WP_046444821.1 and WP_082103603.1 and WP_082103606.1 | -
FUCt: L-fucose transport via proton symport | L-Fucose [extracellular space] + H+ [extracellular space] <=> L-Fucose [cytosol] + H+ [cytosol] | several | - | - | -
GLCt2: D-glucose transport in via proton symport | D-Glucose [extracellular space] + H+ [extracellular space] => D-Glucose [cytosol] + H+ [cytosol] | several | - | WP_046442711.1 | -
GLYt2r: Glycine reversible transport via proton symport | Glycine [extracellular space] + H+ [extracellular space] <=> Glycine [cytosol] + H+ [cytosol] | several | - | WP_046442188.1 or WP_082103398.1 | -
GUAt2r: Guanine reversible transport via proton symport | Guanine [extracellular space] + H+ [extracellular space] => Guanine [cytosol] + H+ [cytosol] | several | - | WP_046443051.1 | -
H2Ot: H2O transport via diffusion | H2O [extracellular space] <=> H2O [cytosol] | several | - | WP_046441985.1 (can also be spontaneous) | -
H2St | Hydrogen sulfide [extracellular space] <=> Hydrogen sulfide [cytosol] | several | - | none (spontaneous) | -
HCO3_NAt: HCO3 NAt | Sodium [extracellular space] + Bicarbonate [extracellular space] <=> Bicarbonate [cytosol] + Sodium [cytosol] | several | - | - | -
HXANt2r: Hypoxanthine reversible transport via proton symport | H+ [extracellular space] + Hypoxanthine [extracellular space] => H+ [cytosol] + Hypoxanthine [cytosol] | several | - | WP_046443051.1 | -
Kt2r: Potassium reversible transport  via proton symport | H+ [extracellular space] + Potassium [extracellular space] => H+ [cytosol] + Potassium [cytosol] | several | - | WP_046443291.1 | -
MANt2: D mannose transport in via proton symport | H+ [extracellular space] + D-Mannose [extracellular space] => H+ [cytosol] + D-Mannose [cytosol] | several | - | WP_046442711.1 | -
NH4t: Ammonia reversible transport | Ammonium [extracellular space] <=> Ammonium [cytosol] | several | - | WP_046442342.1 (can also be spontaneous) | -
NMNt7: NMN transport via NMN glycohydrolase | H2O [cytosol] + NMN [extracellular space] => H+ [cytosol] + Nicotinamide [cytosol] + Alpha-D-Ribose 5-phosphate [cytosol] | several | 3.2.2.14 | - | -
O2t: O2 transport  diffusion | O2 [extracellular space] <=> O2 [cytosol] | several | - | none (spontaneous) | -
PIt2r: Phosphate reversible transport via symport | H+ [extracellular space] + Phosphate [extracellular space] <=> H+ [cytosol] + Phosphate [cytosol] | several | - | WP_046444108.1 | -
PNTOt4: Pantothenate sodium symporter | Sodium [extracellular space] + (R)-Pantothenate [extracellular space] <=> Sodium [cytosol] + (R)-Pantothenate [cytosol] | several | - | - | -
PROt2r: L proline reversible transport via proton symport | H+ [extracellular space] + L-Proline [extracellular space] <=> H+ [cytosol] + L-Proline [cytosol] | several | - | WP_046443607.1 or WP_082103398.1 | -
PROt4: Na+/Proline-L symporter | Sodium [extracellular space] + L-Proline [extracellular space] => Sodium [cytosol] + L-Proline [cytosol] | several | - | WP_046443607.1 | -
SPMDt3: Spermidine transport out via proton antiport | Spermidine [cytosol] + H+ [extracellular space] => H+ [cytosol] + Spermidine [extracellular space] | several | - | - | -
URAt: Uracil transport via facilated diffusion | Uracil [extracellular space] <=> Uracil [cytosol] | several | - | WP_046443103.1 | -
XANt: Xanthine reversible transport | Xanthine [extracellular space] <=> Xanthine [cytosol] | several | - | - | -